# Cobalamin transport and metabolism - Bacillus cereus ATCC 10987
KEGG pathway bca04980
Organism: Bacillus cereus ATCC 10987 (Prokaryotes > Bacteria > Bacilli > Bacillus)
The steps and any description are KEGG's general ones. This genome's genes are matched to them by orthology.
Class: Organismal Systems > Digestive system

## Interactions and regulation (reference wiring, genes placed by orthology)
Key: -> activation, -| inhibition, => induced expression, =| repressed expression, --- binding, -+- dissociation, ..> indirect effect, -/- lost interaction, ... state change.
BCE_1603 [MMAB] -> Cob(II)alamin (binding/association)

## Genes
BCE_1603: ATP:cob(I)alamin adenosyltransferase, putative [K00798; EC 2.5.1.17]
metH (BCE_4332): 5-methyltetrahydrofolate--homocysteine methyltransferase [K00548; EC 2.1.1.13]
